Purine synthesis in Neisseria flavescens SK114
Subsystem of AGORA 1.03 Neisseria flavescens SK114, a genome-scale metabolic model of Neisseria flavescens SK114. It holds 11 reactions and 11 genes.

- N6-(1,2-Dicarboxyethyl)-AMP <=> AMP + Fumarate in the cytosol. adenylsuccinate lyase (EC 4.3.2.2), encoded by 596320.3.peg.1962.
- (S)-2-[5-Amino-1-(5-phospho-D-ribosyl)imidazole-4-carboxamido]succinate <=> 5-Amino-1-(5-Phospho-D-ribosyl)imidazole-4-carboxamide + Fumarate in the cytosol. adenylosuccinate lyase (EC 4.3.2.2), encoded by 596320.3.peg.1962.
- 10-Formyltetrahydrofolate + 5-Amino-1-(5-Phospho-D-ribosyl)imidazole-4-carboxamide <=> 5-Formamido-1-(5-phospho-D-ribosyl)imidazole-4-carboxamide + 5,6,7,8-Tetrahydrofolate in the cytosol. Phosphoribosylaminoimidazolecarboxamide Formyltransferase (EC 2.1.2.3), encoded by 596320.3.peg.666.
- H2O + IMP <=> 5-Formamido-1-(5-phospho-D-ribosyl)imidazole-4-carboxamide in the cytosol. IMP Cyclohydrolase (EC 2.1.2.3, 3.5.4.10), encoded by 596320.3.peg.666.
- L-glutamine + H2O + 5-Phospho-alpha-D-ribose 1-diphosphate => L-glutamate(1-) + Diphosphate + 5-Phospho-beta-D-ribosylamine in the cytosol. Glutamine Phosphoribosyldiphosphate Amidotransferase (EC 2.4.2.14), encoded by 596320.3.peg.1264.
- ATP + Glycine + 5-Phospho-beta-D-ribosylamine => ADP + N1-(5-Phospho-D-ribosyl)glycinamide + H+ + phosphate in the cytosol. phosphoribosylglycinamide synthetase, encoded by 596320.3.peg.1959.
- 10-Formyltetrahydrofolate + N1-(5-Phospho-D-ribosyl)glycinamide => N2-Formyl-N1-(5-phospho-D-ribosyl)glycinamide + H+ + 5,6,7,8-Tetrahydrofolate in the cytosol. phosphoribosylglycinamide formyltransferase, irreversible, encoded by 596320.3.peg.1605 or 596320.3.peg.597.
- ATP + N2-Formyl-N1-(5-phospho-D-ribosyl)glycinamide + L-glutamine + H2O => ADP + 2-(Formamido)-N1-(5-phospho-D-ribosyl)acetamidine + L-glutamate(1-) + H+ + phosphate in the cytosol. Phosphoribosylformylglycinamidine Synthase (EC 6.3.5.3), encoded by 596320.3.peg.1841.
- ATP + 2-(Formamido)-N1-(5-phospho-D-ribosyl)acetamidine => ADP + 5-amino-1-(5-phospho-D-ribosyl)imidazole + 2 H+ + phosphate in the cytosol. phosphoribosylaminoimidazole synthase (EC 6.3.3.1), encoded by 596320.3.peg.1799.
- 5-amino-1-(5-phospho-D-ribosyl)imidazole + ATP + Bicarbonate => 5-amino-1-(5-phospho-D-ribosyl)imidazole-4-carboxylate + ADP + H+ + phosphate in the cytosol. Phosphoribosylaminoimidazole carboxylase, encoded by 596320.3.peg.1867 or 596320.3.peg.222.
- 5-amino-1-(5-phospho-D-ribosyl)imidazole-4-carboxylate + L-aspartate(1-) + ATP => (S)-2-[5-Amino-1-(5-phospho-D-ribosyl)imidazole-4-carboxamido]succinate + ADP + H+ + phosphate in the cytosol. phosphoribosylaminoimidazolesuccinocarboxamide synthase (EC 6.3.2.6), encoded by 596320.3.peg.272.